Path2Models BMID000000142052: Reactions with no subsystem
Organism: Oscillatoria acuminata PCC 6304
17 reactions and 30 genes.

- AH2 + fumarate(2-) ⇌ succinate(2-) + an oxidized electron acceptor in the intracellular. succinate:acceptor oxidoreductase (EC 1.3.99.1), encoded by Oscil6304_3398 or Oscil6304_3998. KEGG R00412.
- H(+) + thioredoxin + trioxidosulfanidosulfate(1-) + O-acetyl-L-serine zwitterion ⇌ thioredoxin disulfide + acetate + L-cysteine zwitterion + HSO(3)(-) in the intracellular. O3-acetyl-L-serine:thiosulfate 2-amino-2-carboxyethyltransferase (reducing, L-cysteine-forming) (EC 2.5.1.47, 2.5.1.49, 4.2.99.8), encoded by Oscil6304_1829 or Oscil6304_2916 or Oscil6304_2262. KEGG R04859.
- citrate ⇌ acetate + oxaloacetate in the intracellular. citrate oxaloacetate-lyase (forming acetate from the pro-S carboxymethyl group of citrate) (EC 4.1.3.6), encoded by Oscil6304_2990. KEGG R00362.
- pyruvate + 2-Hydroxyethyl-ThPP ⇌ H(+) + 2-acetyllactate + Thiamine diphosphate in the intracellular. 2-Acetolactate pyruvate-lyase (carboxylating) (EC 2.2.1.6), encoded by Oscil6304_0234 or Oscil6304_1347 or Oscil6304_4955. KEGG R03050, R04672.
- coenzyme M + Coenzyme B ⇌ CoM-S-S-CoB(4-) in the intracellular. Coenzyme B:coenzyme M:methanophenazine oxidoreductase (EC 1.8.98.1), encoded by Oscil6304_3596 or Oscil6304_5892 or Oscil6304_5896 or Oscil6304_5893 or Oscil6304_5898 or Oscil6304_5894. KEGG R09092.
- isocitrate(3-) ⇌ citrate in the intracellular. citrate hydroxymutase (EC 4.2.1.3), encoded by Oscil6304_4975. KEGG R01324.
- 2 H(+) + 2-oxoglutarate + Enzyme N6-(lipoyl)lysine ⇌ CO(2) + [Dihydrolipoyllysine-residue succinyltransferase] S-succinyldihydrolipoyllysine in the intracellular. 2-oxoglutarate:[dihydrolipoyllysine-residue succinyltransferase]-lipoyllysine 2-oxidoreductase (decarboxylating, acceptor-succinylating) (EC 1.2.4.2), encoded by Oscil6304_1602. KEGG R01700.
- CoA + pyruvate + NAD(+) ⇌ NADH(2-) + CO(2) + acetyl-CoA(4-) in the intracellular. pyruvate:NAD+ 2-oxidoreductase (CoA-acetylating) (EC 1.2.1.-, 1.2.1.51, 1.2.4.1, 1.8.1.4, 2.3.1.12), encoded by Oscil6304_0035 or Oscil6304_0884 or Oscil6304_1602 or Oscil6304_2019 or Oscil6304_5338. KEGG R00209.
- acetyl-CoA(4-) + Carboxybiotin-carboxyl-carrier protein ⇌ malonyl-CoA(5-) + Holo-[carboxylase] in the intracellular. Acetyl-CoA:carbon-dioxide ligase (ADP-forming) (EC 6.4.1.2), encoded by Oscil6304_0004 or Oscil6304_0608 or Oscil6304_2072 or Oscil6304_2842. KEGG R04386.
- ATP + bicarbonate + Holo-[carboxylase] ⇌ Carboxybiotin-carboxyl-carrier protein + ADP + phosphate in the intracellular. biotin-carboxyl-carrier-protein:carbon-dioxide ligase (ADP-forming) (EC 6.3.4.14), encoded by Oscil6304_0004 or Oscil6304_0608 or Oscil6304_2072 or Oscil6304_2842. KEGG R04385.
- CoA + 2-oxoglutarate + NAD(+) ⇌ NADH(2-) + CO(2) + succinyl-CoA(5-) in the intracellular. 2-Oxoglutarate dehydrogenase complex (EC 1.2.1.52, 1.2.4.2, 1.8.1.4, 2.3.1.61), encoded by Oscil6304_1602. KEGG R08549.
- NAD(+) + (2R,3S)-3-isopropylmalate(2-) ⇌ NADH(2-) + CO(2) + 4-methyl-2-oxopentanoate in the intracellular. RXN-13158.c (EC 1.1.1.85), encoded by Oscil6304_2469. KEGG R10052.
- 3 H(+) + 2 NADH(2-) + L-histidine zwitterion ⇌ L-histidinol(1+) + H2O + 2 NAD(+) in the intracellular. L-Histidinol:NAD+ oxidoreductase (EC 1.1.1.23), encoded by Oscil6304_5930. KEGG R01158.
- (2S)-2-isopropylmalate(2-) ⇌ (2R,3S)-3-isopropylmalate(2-) in the intracellular. 3-isopropylmalate dehydratase (EC 4.2.1.33), encoded by Oscil6304_5276 or Oscil6304_5277. KEGG R10170.
- glycine + L-tyrosine zwitterion + L-aspartate(1-) + L-lysinium(1+) + L-threonine zwitterion + L-isoleucine zwitterion + L-leucine zwitterion + L-valine zwitterion + L-argininium(1+) + L-asparagine zwitterion + glutamate(1-) + L-glutamine zwitterion + L-proline + L-histidine zwitterion + L-alanine zwitterion + L-serine + L-cysteine zwitterion + L-methionine zwitterion + L-phenylalanine + L-tryptophan zwitterion + AMP + GMP(3-) + CMP + UMP(2-) + dAMP + dGMP(2-) + dCMP(2-) + dTMP + glycogen + ATP → ADP + phosphate + biomass in the biomass. BIOMASS_REACTION, no gene assigned.
- 2-iminoacetate + C15815 + L-tyrosine zwitterion ⇌ 4-methyl-5-(2-phosphonatooxyethyl)thiazole(2-) in the intracellular. R07465, encoded by Oscil6304_3639. KEGG R07465.
- 4-methyl-5-(2-phosphonatooxyethyl)thiazole(2-) ⇌ C15815 + 1-deoxy-D-xylulose 5-phosphate(2-) + L-tyrosine zwitterion in the intracellular. R07464, encoded by Oscil6304_3639. KEGG R07464.